Purine and Pyrimidine Biosynthesis in an organism or community that the file does not name
Subsystem of GCF_964250005.1 (pascalaldo/bigg_models_data), a genome-scale metabolic model of an organism or community that the file does not name. It holds 22 reactions and 31 genes.
The model file names no subsystems; reactions are grouped by the subsystem or pathway that their identifiers have in BiGG, VMH, KEGG or MetaCyc, so a group may be only a fragment of its pathway.

1. Adenylosuccinate synthase, EC 6.3.4.4
   L-Aspartate + GTP + IMP → N6-(1,2-Dicarboxyethyl)-AMP + GDP + 2 H+ + Phosphate  (cytosol)
   Genes: CLOINNGCF_964250005_00300

2. Adenylsuccinate lyase, EC 4.3.2.2
   N6-(1,2-Dicarboxyethyl)-AMP ⇌ AMP + Fumarate  (cytosol)
   Genes: CLOINNGCF_964250005_00280

3. Adenylosuccinate lyase, EC 4.3.2.2
   (S)-2-[5-Amino-1-(5-phospho-D-ribosyl)imidazole-4-carboxamido]succinate ⇌ 5-Amino-1-(5-Phospho-D-ribosyl)imidazole-4-carboxamide + Fumarate  (cytosol)
   Genes: CLOINNGCF_964250005_00280

4. Phosphoribosylaminoimidazolecarboxamide formyltransferase, EC 2.1.2.3
   10-Formyltetrahydrofolate + 5-Amino-1-(5-Phospho-D-ribosyl)imidazole-4-carboxamide ⇌ 5-Formamido-1-(5-phospho-D-ribosyl)imidazole-4-carboxamide + 5,6,7,8-Tetrahydrofolate  (cytosol)
   Genes: CLOINNGCF_964250005_04005

5. IMP cyclohydrolase, EC 2.1.2.3, 3.5.4.10
   H2O + IMP ⇌ 5-Formamido-1-(5-phospho-D-ribosyl)imidazole-4-carboxamide  (cytosol)
   Genes: CLOINNGCF_964250005_04005

6. Phosphoribosylglycinamide formyltransferase, EC 2.1.2.2
   10-Formyltetrahydrofolate + N1-(5-Phospho-D-ribosyl)glycinamide ⇌ N2-Formyl-N1-(5-phospho-D-ribosyl)glycinamide + H+ + 5,6,7,8-Tetrahydrofolate  (cytosol)
   Genes: CLOINNGCF_964250005_04010

7. Phosphoribosylformylglycinamidine synthase, EC 6.3.5.3
   ATP + N2-Formyl-N1-(5-phospho-D-ribosyl)glycinamide + L-Glutamine + H2O → ADP + 2-(Formamido)-N1-(5-phospho-D-ribosyl)acetamidine + L-Glutamate + 2 H+ + Phosphate  (cytosol)
   Genes: CLOINNGCF_964250005_04030

8. Aspartate carbamoyltransferase, EC 2.1.3.2
   L-Aspartate + Carbamoyl phosphate → N-Carbamoyl-L-aspartate + H+ + Phosphate  (cytosol)
   Genes: CLOINNGCF_964250005_09565 or CLOINNGCF_964250005_20280

9. Dihydroorotase, EC 3.5.2.3
   (S)-Dihydroorotate + H2O ⇌ N-Carbamoyl-L-aspartate + H+  (cytosol)
   Genes: CLOINNGCF_964250005_09560 or CLOINNGCF_964250005_20280 or CLOINNGCF_964250005_20510

10. CTP synthase (glutamine), EC 6.3.4.2
   ATP + L-Glutamine + H2O + UTP → ADP + CTP + L-Glutamate + 2 H+ + Phosphate  (cytosol)
   Genes: CLOINNGCF_964250005_00285

11. Dihydroorotic acid (menaquinone-8)
   (S)-Dihydroorotate + Menaquinone 8 → Menaquinol 8 + Orotate  (cytosol)
   Genes: CLOINNGCF_964250005_19720

12. Orotate phosphoribosyltransferase, EC 2.4.2.10
   Orotidine 5'-phosphate + Diphosphate ⇌ Orotate + 5-Phospho-alpha-D-ribose 1-diphosphate  (cytosol)
   Genes: CLOINNGCF_964250005_09530

13. Glutamine phosphoribosyldiphosphate amidotransferase, EC 2.4.2.14
   L-Glutamine + H2O + 5-Phospho-alpha-D-ribose 1-diphosphate → L-Glutamate + Diphosphate + 5-Phospho-beta-D-ribosylamine  (cytosol)
   Genes: CLOINNGCF_964250005_01210 or CLOINNGCF_964250005_16580

14. Phosphoribosylglycinamide synthase, EC 6.3.4.13
   ATP + Glycine + 5-Phospho-beta-D-ribosylamine ⇌ ADP + N1-(5-Phospho-D-ribosyl)glycinamide + H+ + Phosphate  (cytosol)
   Genes: CLOINNGCF_964250005_13300 or CLOINNGCF_964250005_20050

15. GAR transformylase-T, EC 2.1.2.-
   ATP + Formate + N1-(5-Phospho-D-ribosyl)glycinamide → ADP + N2-Formyl-N1-(5-phospho-D-ribosyl)glycinamide + H+ + Phosphate  (cytosol)
   Genes: CLOINNGCF_964250005_20280

16. Dihydoorotic acid dehydrogenase  irreversible, EC 1.3.99.11
   (S)-Dihydroorotate + O2 → Hydrogen peroxide + Orotate  (cytosol)
   Genes: CLOINNGCF_964250005_09540 and CLOINNGCF_964250005_09545

17. IMP dehydrogenase, EC 1.1.1.205
   H2O + IMP + Nicotinamide adenine dinucleotide → H+ + Nicotinamide adenine dinucleotide - reduced + Xanthosine 5'-phosphate  (cytosol)
   Genes: CLOINNGCF_964250005_11545 or CLOINNGCF_964250005_14905

18. GMP synthase, EC 6.3.5.2
   ATP + L-Glutamine + H2O + Xanthosine 5'-phosphate → AMP + L-Glutamate + GMP + 2 H+ + Diphosphate  (cytosol)
   Genes: CLOINNGCF_964250005_11730 or CLOINNGCF_964250005_17430

19. Guanylate kinase  GMPdATP, EC 2.7.4.8
   DATP + GMP ⇌ DADP + GDP  (cytosol)
   Genes: CLOINNGCF_964250005_06665

20. Orotidine-5'-phosphate decarboxylase, EC 4.1.1.23
   H+ + Orotidine 5'-phosphate → CO2 + UMP  (cytosol)
   Genes: CLOINNGCF_964250005_09535

21. Phosphoribosylaminoimidazolesuccinocarboxamide synthase, EC 6.3.2.6
   5-amino-1-(5-phospho-D-ribosyl)imidazole-4-carboxylate + L-Aspartate + ATP → (S)-2-[5-Amino-1-(5-phospho-D-ribosyl)imidazole-4-carboxamido]succinate + ADP + H+ + Phosphate  (cytosol)
   Genes: CLOINNGCF_964250005_00275

22. YUMP synthetase
   Alpha-D-Ribose 5-phosphate + Uracil ⇌ H2O + Pseudouridine 5 phosphate  (cytosol)
   Genes: CLOINNGCF_964250005_00400 or CLOINNGCF_964250005_02105 or (CLOINNGCF_964250005_00400 and CLOINNGCF_964250005_10875) or (CLOINNGCF_964250005_00630 and CLOINNGCF_964250005_01630 and CLOINNGCF_964250005_12360)